EMBL GEMs Clostridium pasteurianum GL11: Mannan Metabolism
Organism: Clostridium pasteurianum GL11
6 reactions and 2 genes.
The model file names no subsystems; reactions are grouped by the subsystem or pathway that their identifiers have in BiGG, VMH, KEGG or MetaCyc, so a group may be only a fragment of its pathway.

1. Hydrolysis of galactomannan (extracellular)
   149 H2O + Galactomannan (n=600 repeat units mannose, alpha-1,4 man) -> 150 Galactomannan(n=4 repeat units mannose, alpha-1,4 man)  (extracellular space)
   Genes: WP_066023054.1

2. Hydrolysis of galactomannan (extracellular)
   99 H2O + Galactomannan (n=600 repeat units mannose, alpha-1,4 man) -> 100 Galactomannan(n=6 repeat units mannose, alpha-1,4 man)  (extracellular space)
   Genes: WP_066023054.1

3. Hydrolysis of galactomannan (extracellular)
   124 H2O + Galactomannan (n=600 repeat units mannose, alpha-1,4 man) -> 75 Galactomannan(n=4 repeat units mannose, alpha-1,4 man) + 50 Galactomannan(n=6 repeat units mannose, alpha-1,4 man)  (extracellular space)
   Genes: WP_066023054.1

4. Hydrolysis of glucomannan (extracellular)
   149 H2O + Glucomannan (n=600 repeat units, glc beta-1,4 man) -> 150 Glucomannan (n=4 repeat units, glc beta-1,4 man)  (extracellular space)
   Genes: WP_066020315.1 and WP_066023054.1

5. Hydrolysis of glucomannan (extracellular)
   99 H2O + Glucomannan (n=600 repeat units, glc beta-1,4 man) -> 100 Glucomannan (n=6 repeat units, glc beta-1,4 man)  (extracellular space)
   Genes: WP_066020315.1 and WP_066023054.1

6. Hydrolysis of glucomannan (extracellular)
   124 H2O + Glucomannan (n=600 repeat units, glc beta-1,4 man) -> 75 Glucomannan (n=4 repeat units, glc beta-1,4 man) + 50 Glucomannan (n=6 repeat units, glc beta-1,4 man)  (extracellular space)
   Genes: WP_066020315.1 and WP_066023054.1